# Citrate cycle (TCA cycle) - Pantoea sp. MT58
KEGG pathway pamt00020
Organism: Pantoea sp. MT58 (Prokaryotes > Bacteria > Enterobacteria > Pantoea)
Derived from the reference map by orthology, which does not show that the pathway is active here.
Only part of this genome's gene assignments is listed here.
Class: Metabolism > Carbohydrate metabolism

[Citrate cycle, second carbon oxidation, 2-oxoglutarate => oxaloacetate (module M00011, complete in this genome)]
(1) 2-Oxoglutarate + Enzyme N6-(lipoyl)lysine => [Dihydrolipoyllysine-residue succinyltransferase] S-succinyldihydrolipoyllysine. 2-Oxoglutarate + Thiamin diphosphate <=> 3-Carboxy-1-hydroxypropyl-ThPP + CO2 (R00621, EC 1.2.4.2). Catalysed by 2-oxoglutarate dehydrogenase E1 component: sucA (IAI47_13745). Then: 3-Carboxy-1-hydroxypropyl-ThPP + Enzyme N6-(lipoyl)lysine <=> [Dihydrolipoyllysine-residue succinyltransferase] S-succinyldihydrolipoyllysine + Thiamin diphosphate (R03316, EC 1.2.4.2). Catalysed by 2-oxoglutarate dehydrogenase E1 component: sucA. Alternatively: 2-Oxoglutarate + Enzyme N6-(lipoyl)lysine <=> [Dihydrolipoyllysine-residue succinyltransferase] S-succinyldihydrolipoyllysine + CO2 (R01700, EC 1.2.4.2). Catalysed by 2-oxoglutarate dehydrogenase E1 component: sucA.
(2) [Dihydrolipoyllysine-residue succinyltransferase] S-succinyldihydrolipoyllysine <=> Succinyl-CoA + Enzyme N6-(dihydrolipoyl)lysine. Succinyl-CoA + Enzyme N6-(dihydrolipoyl)lysine <=> CoA + [Dihydrolipoyllysine-residue succinyltransferase] S-succinyldihydrolipoyllysine (R02570, EC 2.3.1.61). Catalysed by 2-oxoglutarate dehydrogenase E2 component (dihydrolipoamide succinyltransferase): odhB (IAI47_13740).
(3) Enzyme N6-(dihydrolipoyl)lysine <=> Enzyme N6-(lipoyl)lysine. Enzyme N6-(dihydrolipoyl)lysine + NAD+ <=> Enzyme N6-(lipoyl)lysine + NADH + H+ (R07618, EC 1.8.1.4). Catalysed by dihydrolipoyl dehydrogenase: lpdA (IAI47_15800).
(4) Succinyl-CoA <=> Succinate. ATP + Succinate + CoA <=> ADP + Orthophosphate + Succinyl-CoA (R00405, EC 6.2.1.5). Catalysed by succinyl-CoA synthetase alpha subunit: sucD (IAI47_13730); succinyl-CoA synthetase beta subunit: sucC (IAI47_13735).
(5) Succinate <=> Fumarate. Quinone + Succinate <=> Hydroquinone + Fumarate (R02164, EC 1.3.5.1). Catalysed by succinate dehydrogenase flavoprotein subunit: sdhA (IAI47_13755); succinate dehydrogenase cytochrome b subunit: sdhC (IAI47_13765); succinate dehydrogenase membrane anchor subunit: sdhD (IAI47_13760).
(6) Fumarate <=> (S)-Malate. (S)-Malate <=> Fumarate + H2O (R01082, EC 4.2.1.2). Catalysed by fumarate hydratase, class I: IAI47_20435; fumarate hydratase, class II: fumC (IAI47_10335).
(7) (S)-Malate => Oxaloacetate. (S)-Malate + NAD+ <=> Oxaloacetate + NADH + H+ (R00342, EC 1.1.1.37). Catalysed by malate dehydrogenase: mdh (IAI47_02520). Alternatively: (S)-Malate + Quinone <=> Oxaloacetate + Hydroquinone (R00361, EC 1.1.5.4). Catalysed by malate dehydrogenase (quinone): mqo (IAI47_01100), mqo (IAI47_20405).

[Citrate cycle, first carbon oxidation, oxaloacetate => 2-oxoglutarate (module M00010, complete in this genome)]
(1) Oxaloacetate + Acetyl-CoA <=> Citrate. Citrate + CoA <=> Acetyl-CoA + H2O + Oxaloacetate (R00351, EC 2.3.3.1). Catalysed by citrate synthase: IAI47_13770.
(2) Citrate <=> Isocitrate. Citrate <=> cis-Aconitate + H2O (R01325, EC 4.2.1.3). Catalysed by aconitate hydratase 2 / 2-methylisocitrate dehydratase: acnB (IAI47_15770); aconitate hydratase A / 2-methylisocitrate dehydratase: acnA (IAI47_09250). Then: Isocitrate <=> cis-Aconitate + H2O (R01900, EC 4.2.1.3). Catalysed by aconitate hydratase 2 / 2-methylisocitrate dehydratase: acnB; aconitate hydratase A / 2-methylisocitrate dehydratase: acnA. Alternatively: Citrate <=> Isocitrate (R01324, EC 4.2.1.3). Catalysed by aconitate hydratase 2 / 2-methylisocitrate dehydratase: acnB; aconitate hydratase A / 2-methylisocitrate dehydratase: acnA.
(3) Isocitrate => 2-Oxoglutarate. Isocitrate + NADP+ <=> Oxalosuccinate + NADPH + H+ (R01899, EC 1.1.1.42). Catalysed by isocitrate dehydrogenase: icd (IAI47_11900). Then: Oxalosuccinate <=> 2-Oxoglutarate + CO2 (R00268, EC 1.1.1.42). Catalysed by isocitrate dehydrogenase: icd. Alternatively: Isocitrate + NADP+ <=> 2-Oxoglutarate + CO2 + NADPH + H+ (R00267, EC 1.1.1.42). Catalysed by isocitrate dehydrogenase: icd.

[Pyruvate oxidation, pyruvate => acetyl-CoA (module M00307, complete in this genome)]
(1) Pyruvate + Thiamin diphosphate => 2-(alpha-Hydroxyethyl)thiamine diphosphate. Pyruvate + Thiamin diphosphate <=> 2-(alpha-Hydroxyethyl)thiamine diphosphate + CO2 (R00014, EC 1.2.4.1). Catalysed by pyruvate dehydrogenase E1 component: aceE (IAI47_15810).
(2) 2-(alpha-Hydroxyethyl)thiamine diphosphate + Enzyme N6-(lipoyl)lysine <=> [Dihydrolipoyllysine-residue acetyltransferase] S-acetyldihydrolipoyllysine + Thiamin diphosphate (R03270, EC 1.2.4.1). Catalysed by pyruvate dehydrogenase E1 component: aceE.
(3) [Dihydrolipoyllysine-residue acetyltransferase] S-acetyldihydrolipoyllysine <=> Acetyl-CoA + Enzyme N6-(dihydrolipoyl)lysine. Acetyl-CoA + Enzyme N6-(dihydrolipoyl)lysine <=> CoA + [Dihydrolipoyllysine-residue acetyltransferase] S-acetyldihydrolipoyllysine (R02569, EC 2.3.1.12). Catalysed by pyruvate dehydrogenase E2 component (dihydrolipoyllysine-residue acetyltransferase): aceF (IAI47_15805).
- Alternative to steps 1-3: Pyruvate => Acetyl-CoA. Pyruvate + CoA + NAD+ <=> Acetyl-CoA + CO2 + NADH + H+ (R00209, EC 1.2.1.104). Catalysed by pyruvate dehydrogenase E1 component: aceE; dihydrolipoyl dehydrogenase: lpdA; pyruvate dehydrogenase E2 component (dihydrolipoyllysine-residue acetyltransferase): aceF.
(4) Enzyme N6-(dihydrolipoyl)lysine <=> Enzyme N6-(lipoyl)lysine. Reaction R07618 (lpdA), as in step 3 of module M00011.

[Further reactions]
- Oxaloacetate => Phosphoenolpyruvate. ATP + Oxaloacetate <=> ADP + Phosphoenolpyruvate + CO2 (R00341, EC 4.1.1.49). Catalysed by phosphoenolpyruvate carboxykinase (ATP): pckA (IAI47_01830).

[Modules complete in this genome]
- Citrate cycle, first carbon oxidation, oxaloacetate => 2-oxoglutarate (M00010)
- Citrate cycle, second carbon oxidation, 2-oxoglutarate => oxaloacetate (M00011)
- Gluconeogenesis, oxaloacetate => fructose-6P (M00003)
- Pyruvate oxidation, pyruvate => acetyl-CoA (M00307)
